# Nucleotide metabolism - Bulleidia sp. zg-1006
KEGG pathway bull01232
Organism: Bulleidia sp. zg-1006 (Prokaryotes > Bacteria > other Bacillota > Bulleidia)
Projected from a reference pathway through KEGG orthologs, so not all of it need apply to this organism.
Class: Pathway map

[Guanine ribonucleotide biosynthesis, IMP => GDP,GTP (module M00050, partly present)]
1. IMP => Xanthosine 5'-phosphate. IMP + NAD+ + H2O <=> Xanthosine 5'-phosphate + NADH + H+ (R01130, EC 1.1.1.205). Catalysed by IMP dehydrogenase: JOS54_03540.
2. Xanthosine 5'-phosphate => GMP. ATP + Xanthosine 5'-phosphate + Ammonia <=> AMP + Diphosphate + GMP (R01230, EC 6.3.5.2). Catalysed by GMP synthase (glutamine-hydrolysing): guaA (JOS54_06695). Alternatively: ATP + Xanthosine 5'-phosphate + L-Glutamine + H2O <=> AMP + Diphosphate + GMP + L-Glutamate (R01231, EC 6.3.5.2). Catalysed by GMP synthase (glutamine-hydrolysing): guaA.
3. GMP <=> GDP. ATP + GMP <=> ADP + GDP (R00332, EC 2.7.4.8). Catalysed by guanylate kinase: gmk (JOS54_02925).
4. GDP <=> GTP. Reaction R00330. No gene is listed for this step.

[Further reactions]
  dUTP => dUMP. dUTP + H2O <=> dUMP + Diphosphate (R02100, EC 3.6.1.23). Catalysed by dUTP diphosphatase: JOS54_05005.
  dTMP => dTDP. ATP + dTMP <=> ADP + dTDP (R02094, EC 2.7.4.9). Catalysed by dTMP kinase: JOS54_07755.
  Adenosine => Inosine. Adenosine + H2O <=> Inosine + Ammonia (R01560, EC 3.5.4.4). Catalysed by adenosine deaminase: add (JOS54_05130).
  Inosine <=> Hypoxanthine. Inosine + Orthophosphate <=> Hypoxanthine + alpha-D-Ribose 1-phosphate (R01863, EC 2.4.2.1). Catalysed by purine-nucleoside phosphorylase: JOS54_06750; purine-nucleoside phosphorylase: deoD (JOS54_05020).
  AMP <=> ADP. ATP + AMP <=> 2 ADP (R00127, EC 2.7.4.3). Catalysed by adenylate kinase: JOS54_07145.
  UMP <=> UDP. ATP + UMP <=> ADP + UDP (R00158, EC 2.7.4.22). Catalysed by uridylate kinase: JOS54_02240.
  Guanosine <=> Guanine. Guanosine + Orthophosphate <=> Guanine + alpha-D-Ribose 1-phosphate (R02147, EC 2.4.2.1). Catalysed by purine-nucleoside phosphorylase: JOS54_06750; purine-nucleoside phosphorylase: deoD.
  Adenine <=> AMP. AMP + Diphosphate <=> Adenine + 5-Phospho-alpha-D-ribose 1-diphosphate (R00190, EC 2.4.2.7). Catalysed by adenine phosphoribosyltransferase: JOS54_04610.
  Hypoxanthine => IMP. IMP + Diphosphate <=> Hypoxanthine + 5-Phospho-alpha-D-ribose 1-diphosphate (R01132, EC 2.4.2.8). Catalysed by hypoxanthine phosphoribosyltransferase: hpt (JOS54_01445).
  GMP => IMP. IMP + Ammonia + NADP+ <=> GMP + NADPH + H+ (R01134, EC 1.7.1.7). Catalysed by GMP reductase: guaC (JOS54_01820).
  Deoxyguanosine <=> Guanine. Deoxyguanosine + Orthophosphate <=> Guanine + 2-Deoxy-D-ribose 1-phosphate (R01969, EC 2.4.2.1). Catalysed by purine-nucleoside phosphorylase: JOS54_06750; purine-nucleoside phosphorylase: deoD.
  Guanine => GMP. GMP + Diphosphate <=> Guanine + 5-Phospho-alpha-D-ribose 1-diphosphate (R01229, EC 2.4.2.8). Catalysed by hypoxanthine phosphoribosyltransferase: hpt.
  dGMP <=> dGDP. ATP + dGMP <=> ADP + dGDP (R02090, EC 2.7.4.8). Catalysed by guanylate kinase: gmk.
  Uracil => UMP. UMP + Diphosphate <=> Uracil + 5-Phospho-alpha-D-ribose 1-diphosphate (R00966, EC 2.4.2.9). Catalysed by uracil phosphoribosyltransferase: upp (JOS54_01425); pyrimidine operon attenuation protein / uracil phosphoribosyltransferase: pyrR (JOS54_01540).
  Uridine => UMP. ATP + Uridine <=> ADP + UMP (R00964, EC 2.7.1.48). Catalysed by uridine kinase: udk (JOS54_03320).
  Uridine => UMP. GTP + Uridine <=> GDP + UMP (R00968, EC 2.7.1.48). Catalysed by uridine kinase: udk.
  Uridine => Uracil. Uridine + H2O <=> Uracil + D-Ribose (R01080, EC 3.2.2.3, 3.2.2.8). Catalysed by pyrimidine-specific ribonucleoside hydrolase: JOS54_05105.
  Uridine <=> Uracil. Uridine + Orthophosphate <=> Uracil + alpha-D-Ribose 1-phosphate (R01876, EC 2.4.2.3). Catalysed by uridine phosphorylase: JOS54_05135, udp (JOS54_05175).
  Cytidine => CMP. ATP + Cytidine <=> ADP + CMP (R00513, EC 2.7.1.48). Catalysed by uridine kinase: udk.
  CMP <=> CDP. ATP + CMP <=> ADP + CDP (R00512, EC 2.7.4.25). Catalysed by CMP/dCMP kinase: JOS54_03865.
  Cytidine => CMP. GTP + Cytidine <=> GDP + CMP (R00517, EC 2.7.1.48). Catalysed by uridine kinase: udk.
  Cytidine => Uridine. Cytidine + H2O <=> Uridine + Ammonia (R01878, EC 3.5.4.5). Catalysed by cytidine deaminase: cdd (JOS54_03985).
  Cytidine => Cytosine. Cytidine + H2O <=> Cytosine + D-Ribose (R02137, EC 3.2.2.8). Catalysed by pyrimidine-specific ribonucleoside hydrolase: JOS54_05105.
  dCMP => dUMP. dCMP + H2O <=> dUMP + Ammonia (R01663, EC 3.5.4.12). Catalysed by dCMP deaminase: JOS54_03670.
  dUMP => dUDP. ATP + dUMP <=> ADP + dUDP (R02098, EC 2.7.4.9). Catalysed by dTMP kinase: JOS54_07755.
  Deoxyuridine => dUMP. ATP + Deoxyuridine <=> ADP + dUMP (R02099, EC 2.7.1.21). Catalysed by thymidine kinase: JOS54_02875.
  dCMP <=> dCDP. ATP + dCMP <=> ADP + dCDP (R01665, EC 2.7.4.25). Catalysed by CMP/dCMP kinase: JOS54_03865.
  Deoxycytidine => Deoxyuridine. Deoxycytidine + H2O <=> Deoxyuridine + Ammonia (R02485, EC 3.5.4.5). Catalysed by cytidine deaminase: cdd.
  Thymidine => dTMP. ATP + Thymidine <=> ADP + dTMP (R01567, EC 2.7.1.21). Catalysed by thymidine kinase: JOS54_02875.
  dTTP => dTMP. dTTP + H2O <=> dTMP + Diphosphate (R11323, EC 3.6.1.-). Catalysed by nucleoside triphosphate pyrophosphatase: maf (JOS54_06005).
  Adenosine <=> Adenine. Adenosine + Orthophosphate <=> Adenine + alpha-D-Ribose 1-phosphate (R01561, EC 2.4.2.1). Catalysed by purine-nucleoside phosphorylase: JOS54_06750; purine-nucleoside phosphorylase: deoD.
  Xanthine => Xanthosine 5'-phosphate. Xanthosine 5'-phosphate + Diphosphate <=> Xanthine + 5-Phospho-alpha-D-ribose 1-diphosphate (R02142, EC 2.4.2.8). Catalysed by hypoxanthine phosphoribosyltransferase: hpt.
  Xanthosine <=> Xanthine. Xanthosine + Orthophosphate <=> Xanthine + alpha-D-Ribose 1-phosphate (R02297, EC 2.4.2.1). Catalysed by purine-nucleoside phosphorylase: JOS54_06750; purine-nucleoside phosphorylase: deoD.
  ATP => dATP. ATP + Formate <=> dATP + CO2 + H2O (R11634, EC 1.1.98.6). Catalysed by ribonucleoside-triphosphate reductase (formate): JOS54_01495, nrdD (JOS54_01695).
  GTP => dGTP. GTP + Formate <=> dGTP + CO2 + H2O (R11633, EC 1.1.98.6). Catalysed by ribonucleoside-triphosphate reductase (formate): JOS54_01495, nrdD.
  UTP => UMP. UTP + H2O <=> UMP + Diphosphate (R00662, EC 3.6.1.-). Catalysed by nucleoside triphosphate pyrophosphatase: maf.
  UTP => dUTP. UTP + Formate <=> dUTP + CO2 + H2O (R11635, EC 1.1.98.6). Catalysed by ribonucleoside-triphosphate reductase (formate): JOS54_01495, nrdD.
  CTP => CMP. CTP + H2O <=> CMP + Diphosphate (R00515, EC 3.6.1.-). Catalysed by nucleoside triphosphate pyrophosphatase: maf.
  CTP => dCTP. CTP + Formate <=> dCTP + CO2 + H2O (R11636, EC 1.1.98.6). Catalysed by ribonucleoside-triphosphate reductase (formate): JOS54_01495, nrdD.
  XTP => Xanthosine 5'-phosphate. XTP + H2O <=> Xanthosine 5'-phosphate + Diphosphate (R02720, EC 3.6.1.66). Catalysed by XTP/dITP diphosphohydrolase: rdgB (JOS54_03245).
  dITP => 2'-Deoxyinosine 5'-phosphate. dITP + H2O <=> 2'-Deoxyinosine 5'-phosphate + Diphosphate (R03531, EC 3.6.1.66). Catalysed by XTP/dITP diphosphohydrolase: rdgB.
  Deoxyinosine <=> Hypoxanthine. Deoxyinosine + Orthophosphate <=> Hypoxanthine + 2-Deoxy-D-ribose 1-phosphate (R02748, EC 2.4.2.1). Catalysed by purine-nucleoside phosphorylase: JOS54_06750; purine-nucleoside phosphorylase: deoD.
  dAMP <=> dADP. ATP + dAMP <=> ADP + dADP (R01547, EC 2.7.4.3). Catalysed by adenylate kinase: JOS54_07145.
  Deoxyadenosine => Deoxyinosine. Deoxyadenosine + H2O <=> Deoxyinosine + Ammonia (R02556, EC 3.5.4.4). Catalysed by adenosine deaminase: add.
  Deoxyadenosine <=> Adenine. Deoxyadenosine + Orthophosphate <=> Adenine + 2-Deoxy-D-ribose 1-phosphate (R02557, EC 2.4.2.1). Catalysed by purine-nucleoside phosphorylase: JOS54_06750; purine-nucleoside phosphorylase: deoD.
